GCA_003086375-draft (mjrimon/Sulfolobus-panGEM): fatty acid beta-oxidation II (peroxisome)
Organism: an organism or community that the file does not name
23 reactions and 3 genes.

- 3-Hydroxypropanoyl-CoA <-> H2O + Acrylyl-CoA in the cytosol. 3-Hydroxypropionyl-CoA hydro-lyase (EC 4.2.1.17), encoded by PVU70008.1.
- 3-Hydroxyisovaleryl-CoA <-> H2O + H+ + Dimethylacryloyl-CoA in the cytosol. 3-Hydroxyisopentyl-CoA hydro-lyase (EC 4.2.1.17), encoded by PVU70008.1.
- (S)-3-Hydroxydodecanoyl-CoA <-> H2O + (2E)-Dodecenoyl-CoA in the cytosol. (S)-3-Hydroxydodecanoyl-CoA hydro-lyase (EC 4.2.1.17), encoded by PVU70008.1.
- 2-methyl-3-hydroxy-butyryl-CoA <-> H2O + Tiglyl-CoA in the cytosol. (2S,3S)-3-Hydroxy-2-methylbutanoyl-CoA hydro-liase (EC 4.2.1.17), encoded by PVU70008.1.
- H2O + H+ + Tiglyl-CoA <-> 3-Hydroxy-2-methyl-butyryl-CoA in the cytosol. Enoyl-CoA-hydratase-1 (EC 4.2.1.17), encoded by PVU70008.1.
- H2O + Methacrylyl-CoA <-> (S)-3-Hydroxyisobutyryl-CoA in the cytosol. (S)-3-Hydroxyisobutyryl-CoA hydro-lyase (EC 4.2.1.17), encoded by PVU70008.1.
- (S)-3-Hydroxyhexadecanoyl-CoA <-> H2O + (2E)-Hexadecenoyl-CoA in the cytosol. (S)-3-Hydroxyhexadecanoyl-CoA hydro-lyase (EC 4.2.1.17), encoded by PVU70008.1.
- (S)-3-Hydroxytetradecanoyl-CoA <-> H2O + (2E)-Tetradecenoyl-CoA in the cytosol. (S)-3-Hydroxytetradecanoyl-CoA hydro-lyase (EC 4.2.1.17), encoded by PVU70008.1.
- (S)-Hydroxydecanoyl-CoA <-> H2O + (2E)-Decenoyl-CoA in the cytosol. (S)-Hydroxydecanoyl-CoA hydro-lyase (EC 4.2.1.17), encoded by PVU70008.1.
- (S)-Hydroxyoctanoyl-CoA <-> H2O + (2E)-Octenoyl-CoA in the cytosol. (S)-Hydroxyoctanoyl-CoA hydro-lyase (EC 4.2.1.17), encoded by PVU70008.1.
- (S)-Hydroxyhexanoyl-CoA <-> H2O + (2E)-Hexenoyl-CoA in the cytosol. (S)-Hydroxyhexanoyl-CoA hydro-lyase (EC 4.2.1.17), encoded by PVU70008.1.
- H2O + cis-2-Methyl-5-isopropylhexa-2,5-dienoyl-CoA <-> 3-Hydroxy-2,6-dimethyl-5-methylene-heptanoyl-CoA in the cytosol. cis-2-Methyl-5-isopropylhexa-2,5-dienoyl-CoA hydro-lyase (EC 4.2.1.17), encoded by PVU70008.1.
- H2O + trans-2-Methyl-5-isopropylhexa-2,5-dienoyl-CoA <-> 3-Hydroxy-2,6-dimethyl-5-methylene-heptanoyl-CoA in the cytosol. trans-2-Methyl-5-isopropylhexa-2,5-dienoyl-CoA hydro-lyase (EC 4.2.1.17), encoded by PVU70008.1.
- H2O + 5-Carboxy-2-pentenoyl-CoA <-> H+ + (3S)-3-Hydroxyadipyl-CoA in the cytosol. (3S)-3-hydroxyacyl-CoA hydro-lyase (EC 4.2.1.17), encoded by PVU70008.1.
- (S)-3-Hydroxyacyl-CoA <-> H2O + trans-2-Enoyl-CoA in the cytosol. (3S)-3-Hydroxyacyl-CoA hydro-lyase (EC 4.2.1.17), encoded by PVU70008.1.
- (R)-3-Hydroxyacyl-CoA <-> H2O + cis-2,3-Dehydroacyl-CoA in the cytosol. (3R)-3-Hydroxyacyl-CoA hydro-lyase (EC 4.2.1.17), encoded by PVU70008.1.
- 3-Hydroxy-OPC8-CoA <-> H2O + trans-2-Enoyl-OPC8-CoA in the cytosol. rxn07679 (EC 4.2.1.17), encoded by PVU70008.1.
- 3-Hydroxy-OPC6-CoA <-> H2O + trans-2-Enoyl-OPC6-CoA in the cytosol. rxn07683 (EC 4.2.1.17), encoded by PVU70008.1.
- 3-Hydroxy-OPC4-CoA <-> H2O + trans-2-Enoyl-OPC4-CoA in the cytosol. rxn07687 (EC 4.2.1.17), encoded by PVU70008.1.
- H2O + (2E)-5-Methylhexa-2,4-dienoyl-CoA <-> 3-Hydroxy-5-methylhex-4-enoyl-CoA in the cytosol. 3-hydroxy-5-methylhex-4-enoyl-CoA hydro-lyase (EC 4.2.1.17), encoded by PVU70008.1.
- (S)-3-Hydroxyoctadecanoyl-CoA <-> H2O + (2E)-Octadecenoyl-CoA in the cytosol. 3-hydroxyacyl-CoA dehydratase (3-hydroxyoctadecanoyl-CoA) (EC 4.2.1.17), encoded by PVU70008.1.
- H2O + H+ + Methacrylyl-CoA <-> 3-Hydroxyisobutyryl-CoA in the cytosol. Enoyl-CoA hydratase (EC 4.2.1.17), encoded by PVU70008.1.
- NAD + (2R)-3-hydroxy-2-methylpropanoate <-> H+ + NADH + (2S)-2-methyl-3-oxopropanoate in the cytosol. 3-Hydroxy-2-methylpropanoate:NAD+ oxidoreductase (EC 1.1.1.31), encoded by PVU69174.1 or PVU70017.1.